A KEGG organism pathway
Organism: Guyparkeria halophila (Prokaryotes > Bacteria > other Gammaproteobacteria > Guyparkeria) (part 1 of 6)
The steps and any description are KEGG's general ones. This genome's genes are matched to them by orthology.

Reaction sequence 1
1. Acetyl-[acyl-carrier protein] + Malonyl-[acyl-carrier protein] <=> Acetoacetyl-[acp]. Acetyl-[acyl-carrier protein] + Malonyl-[acyl-carrier protein] <=> Acetoacetyl-[acp] + CO2 + Acyl-carrier protein (R04355, EC 2.3.1.179, 2.3.1.41). Catalysed by 3-oxoacyl-[acyl-carrier-protein] synthase I: fabB (GM160_05210), GM160_05470; 3-oxoacyl-[acyl-carrier-protein] synthase II: fabF (GM160_03435), GM160_05530.
2. Acetoacetyl-[acp] <=> (3R)-3-Hydroxybutanoyl-[acyl-carrier protein]. (3R)-3-Hydroxybutanoyl-[acyl-carrier protein] + NADP+ <=> Acetoacetyl-[acp] + NADPH + H+ (R04533, EC 1.1.1.100). Catalysed by 3-oxoacyl-[acyl-carrier protein] reductase: fabG (GM160_03425), fabG (GM160_05480).
3. (3R)-3-Hydroxybutanoyl-[acyl-carrier protein] <=> But-2-enoyl-[acyl-carrier protein]. (3R)-3-Hydroxybutanoyl-[acyl-carrier protein] <=> But-2-enoyl-[acyl-carrier protein] + H2O (R04428, EC 4.2.1.59). Catalysed by 3-hydroxyacyl-[acyl-carrier protein] dehydratase / trans-2-decenoyl-[acyl-carrier protein] isomerase: fabA (GM160_05215); 3-hydroxyacyl-[acyl-carrier-protein] dehydratase: GM160_05510, fabZ (GM160_09030).
4. But-2-enoyl-[acyl-carrier protein] <=> Butyryl-[acp]. Butyryl-[acp] + NAD+ <=> But-2-enoyl-[acyl-carrier protein] + NADH + H+ (R04429, EC 1.3.1.9). Catalysed by enoyl-[acyl-carrier protein] reductase I: GM160_07965. Alternatively: Butyryl-[acp] + NADP+ <=> But-2-enoyl-[acyl-carrier protein] + NADPH + H+ (R04430, EC 1.3.1.10). Catalysed by enoyl-[acyl-carrier protein] reductase I: GM160_07965.
5. Butyryl-[acp] + Malonyl-[acyl-carrier protein] <=> 3-Oxohexanoyl-[acp]. Butyryl-[acp] + Malonyl-[acyl-carrier protein] <=> 3-Oxohexanoyl-[acp] + CO2 + Acyl-carrier protein (R04952, EC 2.3.1.179, 2.3.1.41). Catalysed by 3-oxoacyl-[acyl-carrier-protein] synthase I: fabB, GM160_05470; 3-oxoacyl-[acyl-carrier-protein] synthase II: fabF, GM160_05530.
6. 3-Oxohexanoyl-[acp] <=> (3R)-3-Hydroxyhexanoyl-[acyl-carrier protein]. (3R)-3-Hydroxyhexanoyl-[acyl-carrier protein] + NADP+ <=> 3-Oxohexanoyl-[acp] + NADPH + H+ (R04953, EC 1.1.1.100). Catalysed by 3-oxoacyl-[acyl-carrier protein] reductase: fabG.
7. (3R)-3-Hydroxyhexanoyl-[acyl-carrier protein] <=> trans-Hex-2-enoyl-[acp]. (3R)-3-Hydroxyhexanoyl-[acyl-carrier protein] <=> trans-Hex-2-enoyl-[acp] + H2O (R04954, EC 4.2.1.59). Catalysed by 3-hydroxyacyl-[acyl-carrier protein] dehydratase / trans-2-decenoyl-[acyl-carrier protein] isomerase: fabA; 3-hydroxyacyl-[acyl-carrier-protein] dehydratase: GM160_05510, fabZ.
8. trans-Hex-2-enoyl-[acp] <=> Hexanoyl-[acp]. Hexanoyl-[acp] + NAD+ <=> trans-Hex-2-enoyl-[acp] + NADH + H+ (R04955, EC 1.3.1.9). Catalysed by enoyl-[acyl-carrier protein] reductase I: GM160_07965. Alternatively: Hexanoyl-[acp] + NADP+ <=> trans-Hex-2-enoyl-[acp] + NADPH + H+ (R04956, EC 1.3.1.10). Catalysed by enoyl-[acyl-carrier protein] reductase I: GM160_07965.
9. Hexanoyl-[acp] + Malonyl-[acyl-carrier protein] <=> 3-Oxooctanoyl-[acp]. Hexanoyl-[acp] + Malonyl-[acyl-carrier protein] <=> 3-Oxooctanoyl-[acp] + CO2 + Acyl-carrier protein (R04957, EC 2.3.1.179, 2.3.1.41). Catalysed by 3-oxoacyl-[acyl-carrier-protein] synthase I: fabB, GM160_05470; 3-oxoacyl-[acyl-carrier-protein] synthase II: fabF, GM160_05530.
10. 3-Oxooctanoyl-[acp] <=> (3R)-3-Hydroxyoctanoyl-[acyl-carrier protein]. (3R)-3-Hydroxyoctanoyl-[acyl-carrier protein] + NADP+ <=> 3-Oxooctanoyl-[acp] + NADPH + H+ (R04536, EC 1.1.1.100). Catalysed by 3-oxoacyl-[acyl-carrier protein] reductase: fabG.
11. (3R)-3-Hydroxyoctanoyl-[acyl-carrier protein] <=> trans-Oct-2-enoyl-[acp]. (3R)-3-Hydroxyoctanoyl-[acyl-carrier protein] <=> trans-Oct-2-enoyl-[acp] + H2O (R04537, EC 4.2.1.59). Catalysed by 3-hydroxyacyl-[acyl-carrier protein] dehydratase / trans-2-decenoyl-[acyl-carrier protein] isomerase: fabA; 3-hydroxyacyl-[acyl-carrier-protein] dehydratase: GM160_05510, fabZ.
12. trans-Oct-2-enoyl-[acp] <=> Octanoyl-[acp]. Octanoyl-[acp] + NAD+ <=> trans-Oct-2-enoyl-[acp] + NADH + H+ (R04958, EC 1.3.1.9). Catalysed by enoyl-[acyl-carrier protein] reductase I: GM160_07965. Alternatively: Octanoyl-[acp] + NADP+ <=> trans-Oct-2-enoyl-[acp] + NADPH + H+ (R04959, EC 1.3.1.10). Catalysed by enoyl-[acyl-carrier protein] reductase I: GM160_07965.
13. Octanoyl-[acp] + Malonyl-[acyl-carrier protein] <=> 3-Oxodecanoyl-[acp]. Octanoyl-[acp] + Malonyl-[acyl-carrier protein] <=> 3-Oxodecanoyl-[acp] + CO2 + Acyl-carrier protein (R04960, EC 2.3.1.179, 2.3.1.41). Catalysed by 3-oxoacyl-[acyl-carrier-protein] synthase I: fabB, GM160_05470; 3-oxoacyl-[acyl-carrier-protein] synthase II: fabF, GM160_05530.
14. 3-Oxodecanoyl-[acp] <=> (3R)-3-Hydroxydecanoyl-[acyl-carrier protein]. (3R)-3-Hydroxydecanoyl-[acyl-carrier protein] + NADP+ <=> 3-Oxodecanoyl-[acp] + NADPH (R04534, EC 1.1.1.100). Catalysed by 3-oxoacyl-[acyl-carrier protein] reductase: fabG.
15. (3R)-3-Hydroxydecanoyl-[acyl-carrier protein] <=> trans-Dec-2-enoyl-[acp]. (3R)-3-Hydroxydecanoyl-[acyl-carrier protein] <=> trans-Dec-2-enoyl-[acp] + H2O (R04535, EC 4.2.1.59). Catalysed by 3-hydroxyacyl-[acyl-carrier protein] dehydratase / trans-2-decenoyl-[acyl-carrier protein] isomerase: fabA; 3-hydroxyacyl-[acyl-carrier-protein] dehydratase: GM160_05510, fabZ.
16. trans-Dec-2-enoyl-[acp] <=> Decanoyl-[acp]. Decanoyl-[acp] + NAD+ <=> trans-Dec-2-enoyl-[acp] + NADH + H+ (R04961, EC 1.3.1.9). Catalysed by enoyl-[acyl-carrier protein] reductase I: GM160_07965. Alternatively: Decanoyl-[acp] + NADP+ <=> trans-Dec-2-enoyl-[acp] + NADPH + H+ (R04962, EC 1.3.1.10). Catalysed by enoyl-[acyl-carrier protein] reductase I: GM160_07965.
17. Decanoyl-[acp] + Malonyl-[acyl-carrier protein] <=> 3-Oxododecanoyl-[acp]. Decanoyl-[acp] + Malonyl-[acyl-carrier protein] <=> 3-Oxododecanoyl-[acp] + CO2 + Acyl-carrier protein (R04963, EC 2.3.1.179, 2.3.1.41). Catalysed by 3-oxoacyl-[acyl-carrier-protein] synthase I: fabB, GM160_05470; 3-oxoacyl-[acyl-carrier-protein] synthase II: fabF, GM160_05530.
18. 3-Oxododecanoyl-[acp] <=> (3R)-3-Hydroxydodecanoyl-[acyl-carrier protein]. (3R)-3-Hydroxydodecanoyl-[acyl-carrier protein] + NADP+ <=> 3-Oxododecanoyl-[acp] + NADPH + H+ (R04964, EC 1.1.1.100). Catalysed by 3-oxoacyl-[acyl-carrier protein] reductase: fabG.
19. (3R)-3-Hydroxydodecanoyl-[acyl-carrier protein] <=> trans-Dodec-2-enoyl-[acp]. (3R)-3-Hydroxydodecanoyl-[acyl-carrier protein] <=> trans-Dodec-2-enoyl-[acp] + H2O (R04965, EC 4.2.1.59). Catalysed by 3-hydroxyacyl-[acyl-carrier protein] dehydratase / trans-2-decenoyl-[acyl-carrier protein] isomerase: fabA; 3-hydroxyacyl-[acyl-carrier-protein] dehydratase: GM160_05510, fabZ.
20. trans-Dodec-2-enoyl-[acp] <=> Dodecanoyl-[acyl-carrier protein]. Dodecanoyl-[acyl-carrier protein] + NAD+ <=> trans-Dodec-2-enoyl-[acp] + NADH + H+ (R04724, EC 1.3.1.9). Catalysed by enoyl-[acyl-carrier protein] reductase I: GM160_07965. Alternatively: Dodecanoyl-[acyl-carrier protein] + NADP+ <=> trans-Dodec-2-enoyl-[acp] + NADPH + H+ (R04725, EC 1.3.1.10). Catalysed by enoyl-[acyl-carrier protein] reductase I: GM160_07965.
21. Dodecanoyl-[acyl-carrier protein] + Malonyl-[acyl-carrier protein] <=> 3-Oxotetradecanoyl-[acp]. Dodecanoyl-[acyl-carrier protein] + Malonyl-[acyl-carrier protein] <=> 3-Oxotetradecanoyl-[acp] + CO2 + Acyl-carrier protein (R04726, EC 2.3.1.179, 2.3.1.41). Catalysed by 3-oxoacyl-[acyl-carrier-protein] synthase I: fabB, GM160_05470; 3-oxoacyl-[acyl-carrier-protein] synthase II: fabF, GM160_05530.
22. 3-Oxotetradecanoyl-[acp] <=> (3R)-3-Hydroxytetradecanoyl-[acyl-carrier protein]. (3R)-3-Hydroxytetradecanoyl-[acyl-carrier protein] + NADP+ <=> 3-Oxotetradecanoyl-[acp] + NADPH + H+ (R04566, EC 1.1.1.100). Catalysed by 3-oxoacyl-[acyl-carrier protein] reductase: fabG.
23. (3R)-3-Hydroxytetradecanoyl-[acyl-carrier protein] <=> trans-Tetradec-2-enoyl-[acp]. (3R)-3-Hydroxytetradecanoyl-[acyl-carrier protein] <=> trans-Tetradec-2-enoyl-[acp] + H2O (R04568, EC 4.2.1.59). Catalysed by 3-hydroxyacyl-[acyl-carrier protein] dehydratase / trans-2-decenoyl-[acyl-carrier protein] isomerase: fabA; 3-hydroxyacyl-[acyl-carrier-protein] dehydratase: GM160_05510, fabZ.
24. trans-Tetradec-2-enoyl-[acp] <=> Tetradecanoyl-[acp]. Tetradecanoyl-[acp] + NAD+ <=> trans-Tetradec-2-enoyl-[acp] + NADH + H+ (R04966, EC 1.3.1.9). Catalysed by enoyl-[acyl-carrier protein] reductase I: GM160_07965. Alternatively: Tetradecanoyl-[acp] + NADP+ <=> trans-Tetradec-2-enoyl-[acp] + NADPH + H+ (R04967, EC 1.3.1.10). Catalysed by enoyl-[acyl-carrier protein] reductase I: GM160_07965.
25. Tetradecanoyl-[acp] + Malonyl-[acyl-carrier protein] <=> 3-Oxohexadecanoyl-[acp]. Tetradecanoyl-[acp] + Malonyl-[acyl-carrier protein] <=> 3-Oxohexadecanoyl-[acp] + CO2 + Acyl-carrier protein (R04968, EC 2.3.1.179, 2.3.1.41). Catalysed by 3-oxoacyl-[acyl-carrier-protein] synthase I: fabB, GM160_05470; 3-oxoacyl-[acyl-carrier-protein] synthase II: fabF, GM160_05530.
26. 3-Oxohexadecanoyl-[acp] <=> (3R)-3-Hydroxypalmitoyl-[acyl-carrier protein]. (3R)-3-Hydroxypalmitoyl-[acyl-carrier protein] + NADP+ <=> 3-Oxohexadecanoyl-[acp] + NADPH + H+ (R04543, EC 1.1.1.100). Catalysed by 3-oxoacyl-[acyl-carrier protein] reductase: fabG.
27. (3R)-3-Hydroxypalmitoyl-[acyl-carrier protein] <=> trans-Hexadec-2-enoyl-[acp]. (3R)-3-Hydroxypalmitoyl-[acyl-carrier protein] <=> trans-Hexadec-2-enoyl-[acp] + H2O (R04544, EC 4.2.1.59). Catalysed by 3-hydroxyacyl-[acyl-carrier protein] dehydratase / trans-2-decenoyl-[acyl-carrier protein] isomerase: fabA; 3-hydroxyacyl-[acyl-carrier-protein] dehydratase: GM160_05510, fabZ.
28. trans-Hexadec-2-enoyl-[acp] <=> Hexadecanoyl-[acp]. Hexadecanoyl-[acp] + NAD+ <=> trans-Hexadec-2-enoyl-[acp] + NADH + H+ (R04969, EC 1.3.1.9). Catalysed by enoyl-[acyl-carrier protein] reductase I: GM160_07965. Alternatively: Hexadecanoyl-[acp] + NADP+ <=> trans-Hexadec-2-enoyl-[acp] + NADPH + H+ (R04970, EC 1.3.1.10). Catalysed by enoyl-[acyl-carrier protein] reductase I: GM160_07965.

Reaction sequence 2 (genes listed for only part of it)
1. CO2 + D-Ribulose 1,5-bisphosphate <=> 3-Phospho-D-glycerate. D-Ribulose 1,5-bisphosphate + CO2 + H2O <=> 2 3-Phospho-D-glycerate (R00024, EC 4.1.1.39). Catalysed by ribulose-bisphosphate carboxylase large chain: GM160_03945; ribulose-bisphosphate carboxylase small chain: GM160_03940.
2. 3-Phospho-D-glycerate <=> 3-Phospho-D-glyceroyl phosphate. ATP + 3-Phospho-D-glycerate <=> ADP + 3-Phospho-D-glyceroyl phosphate (R01512, EC 2.7.2.3). Catalysed by phosphoglycerate kinase: pgk (GM160_10785).
3. 3-Phospho-D-glyceroyl phosphate <=> D-Glyceraldehyde 3-phosphate. D-Glyceraldehyde 3-phosphate + Orthophosphate + NAD+ <=> 3-Phospho-D-glyceroyl phosphate + NADH + H+ (R01061, EC 1.2.1.12). Catalysed by glyceraldehyde 3-phosphate dehydrogenase (phosphorylating): gap (GM160_10790).
4. D-Glyceraldehyde 3-phosphate <=> Glycerone phosphate (R01015, EC 5.3.1.1). Catalysed by triosephosphate isomerase (TIM): GM160_04760.
5. D-Glyceraldehyde 3-phosphate + Glycerone phosphate <=> D-Fructose 1,6-bisphosphate. D-Fructose 1,6-bisphosphate <=> Glycerone phosphate + D-Glyceraldehyde 3-phosphate (R01068, EC 4.1.2.13). Catalysed by fructose-bisphosphate aldolase, class I: GM160_07175; fructose-bisphosphate aldolase, class II: GM160_10775.
6. D-Fructose 1,6-bisphosphate <=> D-Fructose 6-phosphate. D-Fructose 1,6-bisphosphate + H2O <=> D-Fructose 6-phosphate + Orthophosphate (R00762, EC 3.1.3.11). Catalysed by fructose-1,6-bisphosphatase I: GM160_01105.
7. D-Fructose 6-phosphate + D-Glyceraldehyde 3-phosphate <=> D-Erythrose 4-phosphate + D-Xylulose 5-phosphate (R01067, EC 2.2.1.1). Catalysed by transketolase: tkt (GM160_10795).
8. D-Erythrose 4-phosphate + Glycerone phosphate <=> Sedoheptulose 1,7-bisphosphate. Sedoheptulose 1,7-bisphosphate <=> Glycerone phosphate + D-Erythrose 4-phosphate (R01829, EC 4.1.2.13). Catalysed by fructose-bisphosphate aldolase, class I: GM160_07175; fructose-bisphosphate aldolase, class II: GM160_10775.
9. From the product of step 7: D-Erythrose 4-phosphate + D-Fructose 6-phosphate <=> Sedoheptulose 7-phosphate + D-Glyceraldehyde 3-phosphate. Sedoheptulose 7-phosphate + D-Glyceraldehyde 3-phosphate <=> D-Erythrose 4-phosphate + D-Fructose 6-phosphate (R08575, EC 2.2.1.2). Catalysed by transaldolase: tal (GM160_11475).
10. From the product of step 8: Sedoheptulose 1,7-bisphosphate <=> Sedoheptulose 7-phosphate. Reaction R01845. No gene is listed for this step.
11. Sedoheptulose 7-phosphate + D-Glyceraldehyde 3-phosphate <=> D-Ribose 5-phosphate + D-Xylulose 5-phosphate (R01641, EC 2.2.1.1). Catalysed by transketolase: tkt.
12. D-Ribose 5-phosphate <=> D-Ribulose 5-phosphate (R01056, EC 5.3.1.6). Catalysed by ribose 5-phosphate isomerase A: rpiA (GM160_02760).
13. From the product of step 11: D-Xylulose 5-phosphate <=> D-Ribulose 5-phosphate. D-Ribulose 5-phosphate <=> D-Xylulose 5-phosphate (R01529, EC 5.1.3.1). Catalysed by ribulose-phosphate 3-epimerase: GM160_01170.
14. D-Ribulose 5-phosphate <=> D-Ribulose 1,5-bisphosphate. ATP + D-Ribulose 5-phosphate <=> ADP + D-Ribulose 1,5-bisphosphate (R01523, EC 2.7.1.19). Catalysed by phosphoribulokinase: GM160_01480.

Reaction sequence 3
1. 5-Phospho-alpha-D-ribose 1-diphosphate + L-Glutamine <=> 5-Phosphoribosylamine. 5-Phosphoribosylamine + Diphosphate + L-Glutamate <=> L-Glutamine + 5-Phospho-alpha-D-ribose 1-diphosphate + H2O (R01072, EC 2.4.2.14). Catalysed by amidophosphoribosyltransferase: purF (GM160_05420).
2. 5-Phosphoribosylamine <=> 5'-Phosphoribosylglycinamide. ATP + 5-Phosphoribosylamine + Glycine <=> ADP + Orthophosphate + 5'-Phosphoribosylglycinamide (R04144, EC 6.3.4.13). Catalysed by phosphoribosylamine---glycine ligase: purD (GM160_11625).
3. 5'-Phosphoribosylglycinamide <=> 5'-Phosphoribosyl-N-formylglycinamide. 10-Formyltetrahydrofolate + 5'-Phosphoribosylglycinamide <=> Tetrahydrofolate + 5'-Phosphoribosyl-N-formylglycinamide (R04325, EC 2.1.2.2). Catalysed by phosphoribosylglycinamide formyltransferase 1: GM160_07885. Alternatively: Formate + ATP + 5'-Phosphoribosylglycinamide <=> ADP + Orthophosphate + 5'-Phosphoribosyl-N-formylglycinamide (R06974, EC 6.3.1.21). Catalysed by phosphoribosylglycinamide formyltransferase 2: purT (GM160_07140).
4. 5'-Phosphoribosyl-N-formylglycinamide <=> 2-(Formamido)-N1-(5'-phosphoribosyl)acetamidine. ATP + 5'-Phosphoribosyl-N-formylglycinamide + L-Glutamine + H2O <=> ADP + Orthophosphate + 2-(Formamido)-N1-(5'-phosphoribosyl)acetamidine + L-Glutamate (R04463, EC 6.3.5.3). Catalysed by phosphoribosylformylglycinamidine synthase: purL (GM160_06585).
5. 2-(Formamido)-N1-(5'-phosphoribosyl)acetamidine <=> Aminoimidazole ribotide. ATP + 2-(Formamido)-N1-(5'-phosphoribosyl)acetamidine <=> ADP + Orthophosphate + Aminoimidazole ribotide (R04208, EC 6.3.3.1). Catalysed by phosphoribosylformylglycinamidine cyclo-ligase: purM (GM160_07880).
6. Aminoimidazole ribotide <=> 5-Carboxyamino-1-(5-phospho-D-ribosyl)imidazole. ATP + Aminoimidazole ribotide + HCO3- <=> ADP + Orthophosphate + 5-Carboxyamino-1-(5-phospho-D-ribosyl)imidazole (R07404, EC 6.3.4.18). Catalysed by 5-(carboxyamino)imidazole ribonucleotide synthase: GM160_11130.
7. 5-Carboxyamino-1-(5-phospho-D-ribosyl)imidazole <=> 1-(5-Phospho-D-ribosyl)-5-amino-4-imidazolecarboxylate (R07405, EC 5.4.99.18). Catalysed by 5-(carboxyamino)imidazole ribonucleotide mutase: purE (GM160_11135).
8. 1-(5-Phospho-D-ribosyl)-5-amino-4-imidazolecarboxylate <=> 1-(5'-Phosphoribosyl)-5-amino-4-(N-succinocarboxamide)-imidazole. ATP + 1-(5-Phospho-D-ribosyl)-5-amino-4-imidazolecarboxylate + L-Aspartate <=> ADP + Orthophosphate + 1-(5'-Phosphoribosyl)-5-amino-4-(N-succinocarboxamide)-imidazole (R04591, EC 6.3.2.6). Catalysed by phosphoribosylaminoimidazole-succinocarboxamide synthase: GM160_09690.
9. 1-(5'-Phosphoribosyl)-5-amino-4-(N-succinocarboxamide)-imidazole <=> 1-(5'-Phosphoribosyl)-5-amino-4-imidazolecarboxamide. 1-(5'-Phosphoribosyl)-5-amino-4-(N-succinocarboxamide)-imidazole <=> Fumarate + 1-(5'-Phosphoribosyl)-5-amino-4-imidazolecarboxamide (R04559, EC 4.3.2.2). Catalysed by adenylosuccinate lyase: purB (GM160_06500).
10. 1-(5'-Phosphoribosyl)-5-amino-4-imidazolecarboxamide <=> 1-(5'-Phosphoribosyl)-5-formamido-4-imidazolecarboxamide. 10-Formyltetrahydrofolate + 1-(5'-Phosphoribosyl)-5-amino-4-imidazolecarboxamide <=> Tetrahydrofolate + 1-(5'-Phosphoribosyl)-5-formamido-4-imidazolecarboxamide (R04560, EC 2.1.2.3). Catalysed by phosphoribosylaminoimidazolecarboxamide formyltransferase / IMP cyclohydrolase: purH (GM160_00070).
11. 1-(5'-Phosphoribosyl)-5-formamido-4-imidazolecarboxamide <=> IMP. IMP + H2O <=> 1-(5'-Phosphoribosyl)-5-formamido-4-imidazolecarboxamide (R01127, EC 3.5.4.10). Catalysed by phosphoribosylaminoimidazolecarboxamide formyltransferase / IMP cyclohydrolase: purH.

Reaction sequence 4
1. beta-D-Glucose 6-phosphate <=> D-Glucono-1,5-lactone 6-phosphate. beta-D-Glucose 6-phosphate + NADP+ <=> D-Glucono-1,5-lactone 6-phosphate + NADPH + H+ (R02736, EC 1.1.1.363, 1.1.1.49). Catalysed by glucose-6-phosphate 1-dehydrogenase: GM160_06535. Alternatively: beta-D-Glucose 6-phosphate + NAD+ <=> D-Glucono-1,5-lactone 6-phosphate + NADH + H+ (R10907, EC 1.1.1.363). Catalysed by glucose-6-phosphate 1-dehydrogenase: GM160_06535.
2. D-Glucono-1,5-lactone 6-phosphate <=> 6-Phospho-D-gluconate. D-Glucono-1,5-lactone 6-phosphate + H2O <=> 6-Phospho-D-gluconate (R02035, EC 3.1.1.31). Catalysed by 6-phosphogluconolactonase: pgl (GM160_01565).
3. 6-Phospho-D-gluconate <=> D-Ribulose 5-phosphate. 6-Phospho-D-gluconate + NADP+ <=> D-Ribulose 5-phosphate + CO2 + NADPH + H+ (R01528, EC 1.1.1.44). Catalysed by 6-phosphogluconate dehydrogenase: gnd (GM160_06540). Alternatively: 6-Phospho-D-gluconate + NAD+ <=> D-Ribulose 5-phosphate + CO2 + NADH + H+ (R10221, EC 1.1.1.343). Catalysed by 6-phosphogluconate dehydrogenase: gnd.
4. D-Ribulose 5-phosphate <=> D-Xylulose 5-phosphate. Reaction R01529 (GM160_01170), as in step 13 of reaction sequence 2.
5. From the product of step 3: D-Ribulose 5-phosphate <=> D-Ribose 5-phosphate. Reaction R01056 (rpiA), as in step 12 of reaction sequence 2.
6. D-Ribose 5-phosphate + D-Xylulose 5-phosphate <=> Sedoheptulose 7-phosphate + D-Glyceraldehyde 3-phosphate. Reaction R01641 (tkt), as in step 11 of reaction sequence 2.
7. Sedoheptulose 7-phosphate + D-Glyceraldehyde 3-phosphate <=> D-Erythrose 4-phosphate + D-Fructose 6-phosphate. Reaction R08575 (tal), as in step 9 of reaction sequence 2.
8. D-Erythrose 4-phosphate + D-Xylulose 5-phosphate <=> D-Fructose 6-phosphate + D-Glyceraldehyde 3-phosphate. Reaction R01067 (tkt), as in step 7 of reaction sequence 2.
9. D-Fructose 6-phosphate <=> alpha-D-Glucose 6-phosphate. alpha-D-Glucose 6-phosphate <=> D-Fructose 6-phosphate (R13199, EC 5.3.1.9). Catalysed by glucose-6-phosphate isomerase: GM160_06530.
10. alpha-D-Glucose 6-phosphate <=> beta-D-Glucose 6-phosphate (R02739, EC 5.1.3.15, 5.3.1.9). Catalysed by glucose-6-phosphate 1-epimerase: GM160_05800; glucose-6-phosphate isomerase: GM160_06530.

Reaction sequence 5
1. Pyruvate <=> (S)-2-Acetolactate. (S)-2-Acetolactate + CO2 <=> 2 Pyruvate (R00226, EC 2.2.1.6). Catalysed by acetolactate synthase I/II/III large subunit: GM160_00285, GM160_02385; acetolactate synthase I/III small subunit: ilvN (GM160_02390).
2. (S)-2-Acetolactate <=> 3-Hydroxy-3-methyl-2-oxobutanoic acid (R05071, EC 1.1.1.86). Catalysed by ketol-acid reductoisomerase: ilvC (GM160_02395).
3. 3-Hydroxy-3-methyl-2-oxobutanoic acid => (R)-2,3-Dihydroxy-3-methylbutanoate. (R)-2,3-Dihydroxy-3-methylbutanoate + NADP+ <=> 3-Hydroxy-3-methyl-2-oxobutanoic acid + NADPH + H+ (R04440, EC 1.1.1.86). Catalysed by ketol-acid reductoisomerase: ilvC.
  Alternative to steps 2-3: (S)-2-Acetolactate => (R)-2,3-Dihydroxy-3-methylbutanoate. (R)-2,3-Dihydroxy-3-methylbutanoate + NADP+ <=> (S)-2-Acetolactate + NADPH + H+ (R04439, EC 1.1.1.86). Catalysed by ketol-acid reductoisomerase: ilvC.
4. (R)-2,3-Dihydroxy-3-methylbutanoate <=> 3-Methyl-2-oxobutanoic acid. (R)-2,3-Dihydroxy-3-methylbutanoate <=> 3-Methyl-2-oxobutanoic acid + H2O (R04441, EC 4.2.1.9). Catalysed by dihydroxy-acid dehydratase: ilvD (GM160_02910), ilvD (GM160_05430).
5. 3-Methyl-2-oxobutanoic acid <=> L-Valine. L-Valine + 2-Oxoglutarate <=> 3-Methyl-2-oxobutanoic acid + L-Glutamate (R01214, EC 2.6.1.42). Catalysed by branched-chain amino acid aminotransferase: GM160_10725.
6. New starting compound: 2-Oxobutanoate <=> (S)-2-Aceto-2-hydroxybutanoate. Pyruvate + 2-Oxobutanoate <=> (S)-2-Aceto-2-hydroxybutanoate + CO2 (R08648, EC 2.2.1.6). Catalysed by acetolactate synthase I/II/III large subunit: GM160_00285, GM160_02385; acetolactate synthase I/III small subunit: ilvN.
7. (S)-2-Aceto-2-hydroxybutanoate <=> (R)-3-Hydroxy-3-methyl-2-oxopentanoate (R05069, EC 1.1.1.86). Catalysed by ketol-acid reductoisomerase: ilvC.
8. (R)-3-Hydroxy-3-methyl-2-oxopentanoate => (R)-2,3-Dihydroxy-3-methylpentanoate. (R)-2,3-Dihydroxy-3-methylpentanoate + NADP+ <=> (R)-3-Hydroxy-3-methyl-2-oxopentanoate + NADPH + H+ (R05068, EC 1.1.1.86). Catalysed by ketol-acid reductoisomerase: ilvC.
9. (R)-2,3-Dihydroxy-3-methylpentanoate <=> (S)-3-Methyl-2-oxopentanoic acid. (R)-2,3-Dihydroxy-3-methylpentanoate <=> (S)-3-Methyl-2-oxopentanoic acid + H2O (R05070, EC 4.2.1.9). Catalysed by dihydroxy-acid dehydratase: ilvD.
10. (S)-3-Methyl-2-oxopentanoic acid <=> L-Isoleucine. L-Isoleucine + 2-Oxoglutarate <=> (S)-3-Methyl-2-oxopentanoic acid + L-Glutamate (R02199, EC 2.6.1.42). Catalysed by branched-chain amino acid aminotransferase: GM160_10725.

Reaction sequence 6
1. L-Glutamate <=> L-Glutamyl-tRNA(Glu). tRNA(Glu) + L-Glutamate + ATP <=> L-Glutamyl-tRNA(Glu) + Diphosphate + AMP (R05578, EC 6.1.1.17). Catalysed by glutamyl-tRNA synthetase: gltX (GM160_07535).
2. L-Glutamyl-tRNA(Glu) <=> (S)-4-Amino-5-oxopentanoate. L-Glutamyl-tRNA(Glu) + NADPH + H+ <=> (S)-4-Amino-5-oxopentanoate + tRNA(Glu) + NADP+ (R04109, EC 1.2.1.70). Catalysed by glutamyl-tRNA reductase: GM160_06730.
3. (S)-4-Amino-5-oxopentanoate <=> 5-Aminolevulinate. 5-Aminolevulinate <=> (S)-4-Amino-5-oxopentanoate (R02272, EC 5.4.3.8). Catalysed by glutamate-1-semialdehyde 2,1-aminomutase: hemL (GM160_06940).
4. 5-Aminolevulinate <=> Porphobilinogen. 2 5-Aminolevulinate <=> Porphobilinogen + 2 H2O (R00036, EC 4.2.1.24). Catalysed by porphobilinogen synthase: hemB (GM160_03260).
5. Porphobilinogen <=> Hydroxymethylbilane. 4 Porphobilinogen + H2O <=> Hydroxymethylbilane + 4 Ammonia (R00084, EC 2.5.1.61). Catalysed by hydroxymethylbilane synthase: hemC (GM160_00250).
6. Hydroxymethylbilane <=> Uroporphyrinogen III. Hydroxymethylbilane <=> Uroporphyrinogen III + H2O (R03165, EC 4.2.1.75). Catalysed by uroporphyrinogen-III synthase: GM160_00255, GM160_08225.
7. Uroporphyrinogen III <=> Coproporphyrinogen III. Uroporphyrinogen III <=> Coproporphyrinogen III + 4 CO2 (R03197, EC 4.1.1.37). Catalysed by uroporphyrinogen decarboxylase: hemE (GM160_02195).
8. Coproporphyrinogen III <=> Protoporphyrinogen IX. Coproporphyrinogen III + Oxygen <=> Protoporphyrinogen IX + 2 CO2 + 2 H2O (R03220, EC 1.3.3.3). Catalysed by coproporphyrinogen III oxidase: hemF (GM160_01275). Alternatively: Coproporphyrinogen III + 2 S-Adenosyl-L-methionine <=> Protoporphyrinogen IX + 2 CO2 + 2 L-Methionine + 2 5'-Deoxyadenosine (R06895, EC 1.3.98.3). Catalysed by oxygen-independent coproporphyrinogen III oxidase: hemN (GM160_03525).
9. Protoporphyrinogen IX <=> Protoporphyrin. Protoporphyrinogen IX + 3 Oxygen <=> Protoporphyrin + 3 Hydrogen peroxide (R03222, EC 1.3.3.4). Catalysed by protoporphyrinogen/coproporphyrinogen III oxidase: hemG (GM160_02850).
10. Protoporphyrin <=> Heme. Protoporphyrin + Fe2+ <=> Heme + 2 H+ (R00310, EC 4.98.1.1). Catalysed by protoporphyrin/coproporphyrin ferrochelatase: GM160_00105.

Reaction sequence 7
1. 5-Phospho-alpha-D-ribose 1-diphosphate <=> 1-(5-Phospho-D-ribosyl)-ATP. 1-(5-Phospho-D-ribosyl)-ATP + Diphosphate <=> ATP + 5-Phospho-alpha-D-ribose 1-diphosphate (R01071, EC 2.4.2.17). Catalysed by ATP phosphoribosyltransferase: GM160_06820; ATP phosphoribosyltransferase regulatory subunit: GM160_09600.
2. 1-(5-Phospho-D-ribosyl)-ATP <=> Phosphoribosyl-AMP. 1-(5-Phospho-D-ribosyl)-ATP + H2O <=> Phosphoribosyl-AMP + Diphosphate (R04035, EC 3.6.1.31). Catalysed by phosphoribosyl-ATP pyrophosphohydrolase: GM160_00660.
3. Phosphoribosyl-AMP <=> 5-(5-Phospho-D-ribosylaminoformimino)-1-(5-phosphoribosyl)-imidazole-4-carboxamide. Phosphoribosyl-AMP + H2O <=> 5-(5-Phospho-D-ribosylaminoformimino)-1-(5-phosphoribosyl)-imidazole-4-carboxamide (R04037, EC 3.5.4.19). Catalysed by phosphoribosyl-AMP cyclohydrolase: hisI (GM160_00665).
4. 5-(5-Phospho-D-ribosylaminoformimino)-1-(5-phosphoribosyl)-imidazole-4-carboxamide <=> N-(5'-Phospho-D-1'-ribulosylformimino)-5-amino-1-(5''-phospho-D-ribosyl)-4-imidazolecarboxamide (R04640, EC 5.3.1.16). Catalysed by phosphoribosylformimino-5-aminoimidazole carboxamide ribotide isomerase: hisA (GM160_00675).
5. N-(5'-Phospho-D-1'-ribulosylformimino)-5-amino-1-(5''-phospho-D-ribosyl)-4-imidazolecarboxamide <=> D-erythro-1-(Imidazol-4-yl)glycerol 3-phosphate. N-(5'-Phospho-D-1'-ribulosylformimino)-5-amino-1-(5''-phospho-D-ribosyl)-4-imidazolecarboxamide + L-Glutamine <=> D-erythro-1-(Imidazol-4-yl)glycerol 3-phosphate + 1-(5'-Phosphoribosyl)-5-amino-4-imidazolecarboxamide + L-Glutamate (R04558, EC 4.3.2.10). Catalysed by imidazole glycerol-phosphate synthase subunit HisF: hisF (GM160_00670); imidazole glycerol-phosphate synthase subunit HisH: hisH (GM160_00680).
6. D-erythro-1-(Imidazol-4-yl)glycerol 3-phosphate <=> 3-(Imidazol-4-yl)-2-oxopropyl phosphate. D-erythro-1-(Imidazol-4-yl)glycerol 3-phosphate <=> 3-(Imidazol-4-yl)-2-oxopropyl phosphate + H2O (R03457, EC 4.2.1.19). Catalysed by imidazoleglycerol-phosphate dehydratase: hisB (GM160_00685).
7. 3-(Imidazol-4-yl)-2-oxopropyl phosphate <=> L-Histidinol phosphate. L-Histidinol phosphate + 2-Oxoglutarate <=> 3-(Imidazol-4-yl)-2-oxopropyl phosphate + L-Glutamate (R03243, EC 2.6.1.9). Catalysed by histidinol-phosphate aminotransferase: GM160_06810, GM160_08340.
8. L-Histidinol phosphate <=> L-Histidinol. L-Histidinol phosphate + H2O <=> L-Histidinol + Orthophosphate (R03013, EC 3.1.3.15). Catalysed by histidinol-phosphatase: GM160_09405; histidinol-phosphatase: GM160_09335.
9. L-Histidinol <=> L-Histidinal. L-Histidinol + NAD+ <=> L-Histidinal + NADH + H+ (R03012, EC 1.1.1.23). Catalysed by histidinol dehydrogenase: hisD (GM160_06815).
10. L-Histidinal <=> L-Histidine. L-Histidinal + H2O + NAD+ <=> L-Histidine + NADH + H+ (R01163, EC 1.1.1.23). Catalysed by histidinol dehydrogenase: hisD.

Reaction sequence 8
1. L-Aspartate <=> 4-Phospho-L-aspartate. ATP + L-Aspartate <=> ADP + 4-Phospho-L-aspartate (R00480, EC 2.7.2.4). Catalysed by aspartate kinase: GM160_10025.
2. 4-Phospho-L-aspartate <=> L-Aspartate 4-semialdehyde. L-Aspartate 4-semialdehyde + Orthophosphate + NADP+ <=> 4-Phospho-L-aspartate + NADPH + H+ (R02291, EC 1.2.1.11). Catalysed by aspartate-semialdehyde dehydrogenase: GM160_06130.
3. L-Aspartate 4-semialdehyde <=> (2S,4S)-4-Hydroxy-2,3,4,5-tetrahydrodipicolinate. L-Aspartate 4-semialdehyde + Pyruvate <=> (2S,4S)-4-Hydroxy-2,3,4,5-tetrahydrodipicolinate + H2O (R10147, EC 4.3.3.7). Catalysed by 4-hydroxy-tetrahydrodipicolinate synthase: GM160_02560.
4. (2S,4S)-4-Hydroxy-2,3,4,5-tetrahydrodipicolinate <=> 2,3,4,5-Tetrahydrodipicolinate. 2,3,4,5-Tetrahydrodipicolinate + NAD+ + H2O <=> (2S,4S)-4-Hydroxy-2,3,4,5-tetrahydrodipicolinate + NADH + H+ (R04198, EC 1.17.1.8). Catalysed by 4-hydroxy-tetrahydrodipicolinate reductase: dapB (GM160_06245). Alternatively: 2,3,4,5-Tetrahydrodipicolinate + NADP+ + H2O <=> (2S,4S)-4-Hydroxy-2,3,4,5-tetrahydrodipicolinate + NADPH + H+ (R04199, EC 1.17.1.8). Catalysed by 4-hydroxy-tetrahydrodipicolinate reductase: dapB.
5. 2,3,4,5-Tetrahydrodipicolinate <=> N-Succinyl-2-L-amino-6-oxoheptanedioate. Succinyl-CoA + 2,3,4,5-Tetrahydrodipicolinate + H2O <=> CoA + N-Succinyl-2-L-amino-6-oxoheptanedioate (R04365, EC 2.3.1.117). Catalysed by 2,3,4,5-tetrahydropyridine-2,6-dicarboxylate N-succinyltransferase: dapD (GM160_10960).
6. N-Succinyl-2-L-amino-6-oxoheptanedioate <=> N-Succinyl-LL-2,6-diaminoheptanedioate. N-Succinyl-LL-2,6-diaminoheptanedioate + 2-Oxoglutarate <=> N-Succinyl-2-L-amino-6-oxoheptanedioate + L-Glutamate (R04475, EC 2.6.1.17). Catalysed by acetylornithine/N-succinyldiaminopimelate aminotransferase: GM160_03750; N-succinyldiaminopimelate aminotransferase: dapC (GM160_10955).
7. N-Succinyl-LL-2,6-diaminoheptanedioate <=> LL-2,6-Diaminoheptanedioate. N-Succinyl-LL-2,6-diaminoheptanedioate + H2O <=> Succinate + LL-2,6-Diaminoheptanedioate (R02734, EC 3.5.1.18). Catalysed by succinyl-diaminopimelate desuccinylase: dapE (GM160_11000).
8. LL-2,6-Diaminoheptanedioate <=> meso-2,6-Diaminoheptanedioate (R02735, EC 5.1.1.7). Catalysed by diaminopimelate epimerase: dapF (GM160_08270).
9. meso-2,6-Diaminoheptanedioate <=> L-Lysine. meso-2,6-Diaminoheptanedioate <=> L-Lysine + CO2 (R00451, EC 4.1.1.20). Catalysed by diaminopimelate decarboxylase: lysA (GM160_00355), GM160_09000.

Reaction sequence 9
1. Malonyl-[acyl-carrier protein] <=> Malonyl-[acp] methyl ester. S-Adenosyl-L-methionine + Malonyl-[acyl-carrier protein] <=> S-Adenosyl-L-homocysteine + Malonyl-[acp] methyl ester (R09543, EC 2.1.1.197). Catalysed by malonyl-CoA O-methyltransferase: bioC (GM160_02230).
2. Malonyl-[acp] methyl ester <=> 3-Ketoglutaryl-[acp] methyl ester. Malonyl-[acp] methyl ester + Malonyl-[acyl-carrier protein] <=> 3-Ketoglutaryl-[acp] methyl ester + CO2 + Acyl-carrier protein (R10115, EC 2.3.1.179, 2.3.1.41). Catalysed by 3-oxoacyl-[acyl-carrier-protein] synthase I: fabB, GM160_05470; 3-oxoacyl-[acyl-carrier-protein] synthase II: fabF, GM160_05530.
3. 3-Ketoglutaryl-[acp] methyl ester <=> 3-Hydroxyglutaryl-[acp] methyl ester. 3-Ketoglutaryl-[acp] methyl ester + NADPH + H+ <=> 3-Hydroxyglutaryl-[acp] methyl ester + NADP+ (R10116, EC 1.1.1.100). Catalysed by 3-oxoacyl-[acyl-carrier protein] reductase: fabG.
4. 3-Hydroxyglutaryl-[acp] methyl ester <=> Enoylglutaryl-[acp] methyl ester. 3-Hydroxyglutaryl-[acp] methyl ester <=> Enoylglutaryl-[acp] methyl ester + H2O (R10117, EC 4.2.1.59). Catalysed by 3-hydroxyacyl-[acyl-carrier-protein] dehydratase: GM160_05510, fabZ.
5. Enoylglutaryl-[acp] methyl ester <=> Glutaryl-[acp] methyl ester. Enoylglutaryl-[acp] methyl ester + NADPH + H+ <=> Glutaryl-[acp] methyl ester + NADP+ (R10118, EC 1.3.1.10). Catalysed by enoyl-[acyl-carrier protein] reductase I: GM160_07965.
6. Glutaryl-[acp] methyl ester <=> 3-Ketopimeloyl-[acp] methyl ester. Glutaryl-[acp] methyl ester + Malonyl-[acyl-carrier protein] <=> 3-Ketopimeloyl-[acp] methyl ester + CO2 + Acyl-carrier protein (R10119, EC 2.3.1.179, 2.3.1.41). Catalysed by 3-oxoacyl-[acyl-carrier-protein] synthase I: fabB, GM160_05470; 3-oxoacyl-[acyl-carrier-protein] synthase II: fabF, GM160_05530.
7. 3-Ketopimeloyl-[acp] methyl ester <=> 3-Hydroxypimeloyl-[acp] methyl ester. 3-Ketopimeloyl-[acp] methyl ester + NADPH + H+ <=> 3-Hydroxypimeloyl-[acp] methyl ester + NADP+ (R10120, EC 1.1.1.100). Catalysed by 3-oxoacyl-[acyl-carrier protein] reductase: fabG.
8. 3-Hydroxypimeloyl-[acp] methyl ester <=> Enoylpimeloyl-[acp] methyl ester. 3-Hydroxypimeloyl-[acp] methyl ester <=> Enoylpimeloyl-[acp] methyl ester + H2O (R10121, EC 4.2.1.59). Catalysed by 3-hydroxyacyl-[acyl-carrier-protein] dehydratase: GM160_05510, fabZ.
9. Enoylpimeloyl-[acp] methyl ester <=> Pimeloyl-[acyl-carrier protein] methyl ester. Enoylpimeloyl-[acp] methyl ester + NADPH + H+ <=> Pimeloyl-[acyl-carrier protein] methyl ester + NADP+ (R10122, EC 1.3.1.10). Catalysed by enoyl-[acyl-carrier protein] reductase I: GM160_07965.

This pathway is Metabolic pathways - Guyparkeria halophila.
KEGG pathway ghl01100
Class: Pathway map
